Sphingolipid metabolism in Bacteroides fragilis 2 (metagenomic species pangenome msp_0033)
Subsystem of Gut microbiome atlas model msp_0033, a genome-scale metabolic model of Bacteroides fragilis 2 (metagenomic species pangenome msp_0033). It holds 7 reactions.
The model file names no subsystems; reactions are grouped by the subsystem or pathway that their identifiers have in BiGG, VMH, KEGG or MetaCyc, so a group may be only a fragment of its pathway.

reaction | equation | compartment | EC | gene rule | PMID
rxn02409: beta-D-Galactosyl-1,4-beta-D-glucosylceramide galactohydrolase | H2O + LacCer -> beta D-Galactose + Glucocerebroside | cytosol | 3.2.1.23 | - | -
rxn01088: UDPglucose:N-acylsphingosine D-glucosyltransferase | UDP-glucose + Ceramide <-> UDP + Glucocerebroside | cytosol | 2.4.1.80 | - | -
rxn01089: D-Glucosyl-N-acylsphingosine glucohydrolase | H2O + Glucocerebroside -> D-Glucose + Ceramide | cytosol | 3.2.1.45 | - | -
rxn02821: Acylneuraminyl hydrolase | H2O + GM4 -> Neu5Ac + Cerebroside | cytosol | 3.2.1.18 | - | -
rxn06798: Sulfatide sulfohydrolase | H2O + Sulfatide -> Sulfate + H+ + Cerebroside | cytosol | 3.1.6.1, 3.1.6.8 | - | -
rxn11567: beta-D-Galactosyl-1,4-beta-D-glucosylceramide galactohydrolase | H2O + LacCer -> Galactose + Glucocerebroside | cytosol | 3.2.1.23 | - | -
rxn11587: Digalactosylceramide galactohydrolase | H2O + Digalactosylceramide -> Galactose + Cerebroside | cytosol | 3.2.1.22 | - | -